One subsystem of Path2Models BMID000000140766, a genome-scale metabolic model of Desulfovibrio desulfuricans (strain G20): 9 reactions and 18 genes.
The model assigns no subsystems; reactions are grouped by the KEGG pathway of their KEGG reaction, so a group may be only a fragment of its pathway. Arrows are two-way because the pipeline did not curate directions.

reaction | equation | compartment | EC | gene rule | PMID
Hydrogen selenide:NADP+ oxidoreductase | 2 H(+) + 3 H2O + 3 NADP(+) + hydrogen selenide <-> 5 H(+) + selenous acid + 3 NADPH | intracellular | 1.8.1.2, 1.8.1.9 | Dde_0210 or Dde_0465 or Dde_1203 or Dde_2066 or Dde_2151 | -
R09367 | H(+) + selenous acid + 4 glutathione <-> glutathione disulfide(2-) + 3 H2O + selenodiglutathione(2-) | intracellular | - | - | -
ATP:selenide, water phosphotransferase | H2O + ATP + hydrogen selenide <-> H(+) + selenophosphate + AMP + phosphate | intracellular | 2.7.9.3 | Dde_2225 or MetaCyc_GH1L_1994_MONOMER | -
selenophosphate:L-seryl-tRNASec selenium transferase | H(+) + phosphate + L-selenocysteinyl-tRNA(Sec) <-> selenophosphate + L-seryl-tRNA(Sec) | intracellular | 2.9.1.1 | Dde_3059 or MetaCyc_GH1L_2728_MONOMER | -
ATP:selenate adenylyltransferase | 2 H(+) + selenic acid + ATP <-> 2 H(+) + diphosphate(3-) + adenosine 5'-phosphoselenate | intracellular | 2.7.7.4 | Dde_2265 or MetaCyc_GH1L_2029_MONOMER or MetaCyc_GH1L_2831_MONOMER | -
Selenomethionine:tRNAMet ligase (AMP-forming) | diphosphate(3-) + AMP + Sem-tRNA(Met) <-> L-selenomethionine + ATP + tRNA(Met) | intracellular | 6.1.1.10 | Dde_1594 | -
5-methyltetrahydropteroyltri-L-glutamate:L-selenohomocysteine Se-methyltransferase | 5 H(+) + L-selenomethionine + tetrahydropteroyltri-L-glutamate(4-) <-> 5 H(+) + selenohomocysteine + 5-methyltetrahydropteroyltri-L-glutamate(4-) | intracellular | 2.1.1.13, 2.1.1.14 | Dde_2115 or Dde_2328 or MetaCyc_GH1L_2085_MONOMER | -
Selenocystathionine L-homocysteine-lyase (deaminating) | 2 H(+) + NH4(+) + pyruvate + selenohomocysteine <-> 2 H(+) + L-selenocystathionine + H2O | intracellular | 4.4.1.8 | Dde_0276 or MetaCyc_GH1L_228_MONOMER | -
methaneselenol:NADP+ oxidoreductase | 2 H2O + 2 NADP(+) + methylselenol <-> 2 H(+) + Methylselenic acid + 2 NADPH | intracellular | 1.8.1.9 | Dde_0210 or Dde_0465 or Dde_1203 or Dde_2066 or Dde_2151 | -

Subsystem: Selenocompound metabolism